# Histidine metabolism - Rahnella aquatilis HX2
KEGG pathway raa00340
Organism: Rahnella aquatilis HX2 (Prokaryotes > Bacteria > Enterobacteria > Rahnella)
Projected from a reference pathway through KEGG orthologs, so not all of it need apply to this organism.
Class: Metabolism > Amino acid metabolism

[Histidine biosynthesis, PRPP => histidine (module M00026, complete in this genome)]
1. 5-Phospho-alpha-D-ribose 1-diphosphate <=> 1-(5-Phospho-D-ribosyl)-ATP. 1-(5-Phospho-D-ribosyl)-ATP + Diphosphate <=> ATP + 5-Phospho-alpha-D-ribose 1-diphosphate (R01071, EC 2.4.2.17). Catalysed by ATP phosphoribosyltransferase: hisG (Q7S_08635).
2. 1-(5-Phospho-D-ribosyl)-ATP => Phosphoribosyl-AMP. 1-(5-Phospho-D-ribosyl)-ATP + H2O <=> Phosphoribosyl-AMP + Diphosphate (R04035, EC 3.6.1.31). Catalysed by phosphoribosyl-AMP cyclohydrolase / phosphoribosyl-ATP pyrophosphohydrolase: Q7S_08600.
3. Phosphoribosyl-AMP => 5-(5-Phospho-D-ribosylaminoformimino)-1-(5-phosphoribosyl)-imidazole-4-carboxamide. Phosphoribosyl-AMP + H2O <=> 5-(5-Phospho-D-ribosylaminoformimino)-1-(5-phosphoribosyl)-imidazole-4-carboxamide (R04037, EC 3.5.4.19). Catalysed by phosphoribosyl-AMP cyclohydrolase / phosphoribosyl-ATP pyrophosphohydrolase: Q7S_08600.
4. 5-(5-Phospho-D-ribosylaminoformimino)-1-(5-phosphoribosyl)-imidazole-4-carboxamide <=> N-(5'-Phospho-D-1'-ribulosylformimino)-5-amino-1-(5''-phospho-D-ribosyl)-4-imidazolecarboxamide (R04640, EC 5.3.1.16). Catalysed by phosphoribosylformimino-5-aminoimidazole carboxamide ribotide isomerase: Q7S_08610.
5. N-(5'-Phospho-D-1'-ribulosylformimino)-5-amino-1-(5''-phospho-D-ribosyl)-4-imidazolecarboxamide => D-erythro-1-(Imidazol-4-yl)glycerol 3-phosphate. N-(5'-Phospho-D-1'-ribulosylformimino)-5-amino-1-(5''-phospho-D-ribosyl)-4-imidazolecarboxamide + L-Glutamine <=> D-erythro-1-(Imidazol-4-yl)glycerol 3-phosphate + 1-(5'-Phosphoribosyl)-5-amino-4-imidazolecarboxamide + L-Glutamate (R04558, EC 4.3.2.10). Catalysed by imidazole glycerol-phosphate synthase subunit HisF: Q7S_08605; imidazole glycerol-phosphate synthase subunit HisH: hisH (Q7S_08615).
6. D-erythro-1-(Imidazol-4-yl)glycerol 3-phosphate => 3-(Imidazol-4-yl)-2-oxopropyl phosphate. D-erythro-1-(Imidazol-4-yl)glycerol 3-phosphate <=> 3-(Imidazol-4-yl)-2-oxopropyl phosphate + H2O (R03457, EC 4.2.1.19). Catalysed by imidazoleglycerol-phosphate dehydratase / histidinol-phosphatase: Q7S_08620.
7. 3-(Imidazol-4-yl)-2-oxopropyl phosphate <=> L-Histidinol phosphate. L-Histidinol phosphate + 2-Oxoglutarate <=> 3-(Imidazol-4-yl)-2-oxopropyl phosphate + L-Glutamate (R03243, EC 2.6.1.9). Catalysed by histidinol-phosphate aminotransferase: Q7S_08625, Q7S_10960.
8. L-Histidinol phosphate => L-Histidinol. L-Histidinol phosphate + H2O <=> L-Histidinol + Orthophosphate (R03013, EC 3.1.3.15). Catalysed by imidazoleglycerol-phosphate dehydratase / histidinol-phosphatase: Q7S_08620.
9. L-Histidinol => L-Histidinal. L-Histidinol + NAD+ <=> L-Histidinal + NADH + H+ (R03012, EC 1.1.1.23). Catalysed by histidinol dehydrogenase: Q7S_08630, Q7S_10985.
10. L-Histidinal => L-Histidine. L-Histidinal + H2O + NAD+ <=> L-Histidine + NADH + H+ (R01163, EC 1.1.1.23). Catalysed by histidinol dehydrogenase: Q7S_08630, Q7S_10985.

[Histidine degradation, histidine => N-formiminoglutamate => glutamate (module M00045, complete in this genome)]
1. L-Histidine => Urocanate. L-Histidine <=> Urocanate + Ammonia (R01168, EC 4.3.1.3). Catalysed by histidine ammonia-lyase: Q7S_10950, Q7S_11950.
2. Urocanate => 4-Imidazolone-5-propanoate. 4-Imidazolone-5-propanoate <=> Urocanate + H2O (R02914, EC 4.2.1.49). Catalysed by urocanate hydratase: Q7S_10955.
3. 4-Imidazolone-5-propanoate => N-Formimino-L-glutamate. 4-Imidazolone-5-propanoate + H2O <=> N-Formimino-L-glutamate (R02288, EC 3.5.2.7). Catalysed by imidazolonepropionase: Q7S_10915.
4. N-Formimino-L-glutamate => N-Formyl-L-glutamate. N-Formimino-L-glutamate + H2O <=> N-Formyl-L-glutamate + Ammonia (R02286, EC 3.5.3.13). Catalysed by formimidoylglutamate deiminase: Q7S_10925.
5. N-Formyl-L-glutamate => L-Glutamate. N-Formyl-L-glutamate + H2O <=> Formate + L-Glutamate (R00525, EC 3.5.1.68). Catalysed by N-formylglutamate deformylase: Q7S_10910.

[Compounds on the reference map, across all species]
L-Glutamate; 2-Oxoglutarate; L-Aspartate; 5-Phospho-alpha-D-ribose 1-diphosphate; L-Histidine; Carnosine; Histamine; N-Formimino-L-glutamate; Urocanate; L-Histidinol; N-Formyl-L-aspartate; N-Formyl-L-glutamate; L-Histidinol phosphate; N(pi)-Methyl-L-histidine; beta-Alanyl-N(pi)-methyl-L-histidine; 3-(Imidazol-4-yl)-2-oxopropyl phosphate; L-Histidinal; 1-(5-Phospho-D-ribosyl)-ATP; Phosphoribosyl-AMP; Imidazole-4-acetate; Imidazol-5-yl-pyruvate; N-Formimino-L-aspartate; 4-Imidazolone-5-propanoate; 1-(5-Phosphoribosyl)imidazole-4-acetate; D-erythro-1-(Imidazol-4-yl)glycerol 3-phosphate; 1-(5'-Phosphoribosyl)-5-amino-4-imidazolecarboxamide; 5-(5-Phospho-D-ribosylaminoformimino)-1-(5-phosphoribosyl)-imidazole-4-carboxamide; N-(5'-Phospho-D-1'-ribulosylformimino)-5-amino-1-(5''-phospho-D-ribosyl)-4-imidazolecarboxamide; N-Methylhistamine; Imidazole-4-acetaldehyde; (1-Ribosylimidazole)-4-acetate; 4-Imidazolone-5-acetate; 4-(beta-Acetylaminoethyl)imidazole; Hydantoin-5-propionate; Imidazole lactate; Ergothioneine; Thiourocanic acid; 4-Oxoglutaramate; Hercynine; Methylimidazole acetaldehyde; Methylimidazoleacetic acid; N-Carbamyl-L-glutamate; Isoglutamine; Formylisoglutamine; Dihydrourocanate; S-(Hercyn-2-yl)-L-cysteine S-oxide; gamma-L-Glutamyl-S-(hercyn-2-yl)-L-cysteine S-oxide

[Modules complete in this genome]
* Histidine biosynthesis, PRPP => histidine (M00026)
* Histidine degradation, histidine => N-formiminoglutamate => glutamate (M00045)

[Related pathways]
* Pentose phosphate pathway; Purine metabolism; Alanine, aspartate and glutamate metabolism
